AGORA2 Acinetobacter baumannii 6014059: Tetrahydrobiopterin metabolism
Organism: Acinetobacter baumannii 6014059
3 reactions and 3 genes.

1. 6, 7-Dihydropteridine Reductase, EC 1.5.1.34
   6,7-dihydrobiopterin + proton + Nicotinamide adenine dinucleotide - reduced → Nicotinamide adenine dinucleotide + 5,6,7,8-tetrahydrobiopterin  (cytosol)
   Genes: Acinetobacter_baumannii_6014059__.RAST.CDS.2775 or Acinetobacter_baumannii_6014059__.RAST.CDS.3357
   MetaNetX MNXR97436

2. GTP Cyclohydrolase I, EC 3.5.4.16
   GTP + Water → 7,8-dihydroneopterin 3-triphosphate(4-) + Formate + proton  (cytosol)
   Genes: Acinetobacter_baumannii_6014059__.RAST.CDS.1194
   Rhea 17476; KEGG R00424; MetaNetX MNXR100453

3. NADPH:6, 7-Dihydropteridine Oxidoreductase Ec:1.5.1.34
   6,7-dihydrobiopterin + proton + Nicotinamide adenine dinucleotide phosphate - reduced → Nicotinamide adenine dinucleotide phosphate + 5,6,7,8-tetrahydrobiopterin  (cytosol)
   Genes: Acinetobacter_baumannii_6014059__.RAST.CDS.3357 or Acinetobacter_baumannii_6014059__.RAST.CDS.2775
   MetaNetX MNXR105334

Genes: Acinetobacter_baumannii_6014059__.RAST.CDS.2775, Acinetobacter_baumannii_6014059__.RAST.CDS.3357, Acinetobacter_baumannii_6014059__.RAST.CDS.1194